A KEGG organism pathway
Organism: Xylocopilactobacillus apis (Prokaryotes > Bacteria > Bacilli > Xylocopilactobacillus) (part 2 of 3)
Derived from the reference map by orthology, which does not show that the pathway is active here.

## Further reactions
* 2-Oxobutanoate <=> (S)-2-Aceto-2-hydroxybutanoate. Pyruvate + 2-Oxobutanoate <=> (S)-2-Aceto-2-hydroxybutanoate + CO2 (R08648, EC 2.2.1.6). Catalysed by acetolactate synthase I/II/III large subunit: KIMC2_05370.
* (S)-3-Methyl-2-oxopentanoic acid <=> L-Isoleucine. L-Isoleucine + 2-Oxoglutarate <=> (S)-3-Methyl-2-oxopentanoic acid + L-Glutamate (R02199, EC 2.6.1.42). Catalysed by branched-chain amino acid aminotransferase: bcaT.
* D-Fructose 6-phosphate <=> D-Fructose 1,6-bisphosphate. ATP + D-Fructose 6-phosphate <=> ADP + D-Fructose 1,6-bisphosphate (R00756, EC 2.7.1.11). Catalysed by 6-phosphofructokinase 1: pfkA (KIMC2_11130).
* 5-Oxopentanoate <=> Glutarate. 5-Oxopentanoate + NAD+ + H2O <=> Glutarate + NADH + H+ (R02401, EC 1.2.1.20). Catalysed by succinate-semialdehyde dehydrogenase / glutarate-semialdehyde dehydrogenase: KIMC2_13770.
* L-Lysine <=> D-Lysine (R00460, EC 5.1.1.10). Catalysed by amino-acid racemase: KIMC2_04920.
* L-Glutamate <=> L-Glutamyl-tRNA(Glu). tRNA(Glu) + L-Glutamate + ATP <=> L-Glutamyl-tRNA(Glu) + Diphosphate + AMP (R05578, EC 6.1.1.24). Catalysed by nondiscriminating glutamyl-tRNA synthetase: gltX (KIMC2_13580).
* Coproporphyrinogen III <=> Protoporphyrinogen IX. Coproporphyrinogen III + 2 S-Adenosyl-L-methionine <=> Protoporphyrinogen IX + 2 CO2 + 2 L-Methionine + 2 5'-Deoxyadenosine (R06895, EC 1.3.98.3). Catalysed by oxygen-independent coproporphyrinogen III oxidase: KIMC2_08200.
* 5-Amino-6-(5'-phospho-D-ribitylamino)uracil <=> 5-Amino-6-(1-D-ribitylamino)uracil. 5-Amino-6-(5'-phospho-D-ribitylamino)uracil + H2O <=> 5-Amino-6-(1-D-ribitylamino)uracil + Orthophosphate (R07280, EC 3.1.3.104). Catalysed by FMN hydrolase / 5-amino-6-(5-phospho-D-ribitylamino)uracil phosphatase: KIMC2_01780.
* Riboflavin <=> FMN. ATP + Riboflavin <=> ADP + FMN (R00549, EC 2.7.1.26). Catalysed by riboflavin kinase / FMN adenylyltransferase: ribC (KIMC2_08190).
* FMN <=> FAD. ATP + FMN <=> Diphosphate + FAD (R00161, EC 2.7.7.2). Catalysed by riboflavin kinase / FMN adenylyltransferase: ribC.
* Adenylyl-[sulfur-carrier protein] <=> Thiocarboxy-[sulfur-carrier protein]. [Enzyme]-S-sulfanylcysteine + Adenylyl-[sulfur-carrier protein] + Reduced acceptor <=> AMP + Thiocarboxy-[sulfur-carrier protein] + [Enzyme]-cysteine + Acceptor (R07461, EC 2.8.1.4). Catalysed by tRNA uracil 4-sulfurtransferase: thiI (KIMC2_07640).
* 4-Amino-2-methyl-5-(phosphooxymethyl)pyrimidine <=> 4-Amino-5-hydroxymethyl-2-methylpyrimidine diphosphate. ATP + 4-Amino-2-methyl-5-(phosphooxymethyl)pyrimidine <=> ADP + 4-Amino-5-hydroxymethyl-2-methylpyrimidine diphosphate (R04509, EC 2.7.4.7). Catalysed by hydroxymethylpyrimidine/phosphomethylpyrimidine kinase: thiD (KIMC2_10300).
* L-Homoserine <=> O-Phospho-L-homoserine. ATP + L-Homoserine <=> ADP + O-Phospho-L-homoserine (R01771, EC 2.7.1.39). Catalysed by homoserine kinase: thrB (KIMC2_12820).
* L-Cystathionine <=> L-Homocysteine. L-Cystathionine + H2O <=> L-Homocysteine + Ammonia + Pyruvate (R01286, EC 4.4.1.13). Catalysed by cysteine-S-conjugate beta-lyase: KIMC2_00280, cblA2 (KIMC2_19270).
* 4-Methylbenzyl alcohol <=> p-Tolualdehyde. 4-Methylbenzyl alcohol + NAD+ <=> p-Tolualdehyde + NADH + H+ (R05282, EC 1.1.1.90). Catalysed by aryl-alcohol dehydrogenase: adhC (KIMC2_01510).
* 2-Methylbenzyl alcohol <=> 2-Methylbenzaldehyde. 2-Methylbenzyl alcohol + NAD+ <=> 2-Methylbenzaldehyde + NADH + H+ (R05348, EC 1.1.1.90). Catalysed by aryl-alcohol dehydrogenase: adhC.
* 3-Methylbenzyl alcohol <=> 3-Methylbenzaldehyde. 3-Methylbenzyl alcohol + NAD+ <=> 3-Methylbenzaldehyde + NADH + H+ (R05347, EC 1.1.1.90). Catalysed by aryl-alcohol dehydrogenase: adhC.
* 3-Hydroxy-L-kynurenine <=> 3-Hydroxyanthranilate. 3-Hydroxy-L-kynurenine + H2O <=> 3-Hydroxyanthranilate + L-Alanine (R02668, EC 3.7.1.3). Catalysed by kynureninase: kynU (KIMC2_15280).
* Nicotinate D-ribonucleotide <=> Deamino-NAD+. ATP + Nicotinate D-ribonucleotide <=> Diphosphate + Deamino-NAD+ (R03005, EC 2.7.7.18). Catalysed by nicotinate-nucleotide adenylyltransferase: yccG (KIMC2_07880).
* L-Leucine <=> 4-Methyl-2-oxopentanoate. L-Leucine + 2-Oxoglutarate <=> 4-Methyl-2-oxopentanoate + L-Glutamate (R01090, EC 2.6.1.42). Catalysed by branched-chain amino acid aminotransferase: bcaT.
* D-Fructose 6-phosphate <=> D-Mannose 6-phosphate. D-Mannose 6-phosphate <=> D-Fructose 6-phosphate (R00772, EC 5.3.1.8). Catalysed by mannose-6-phosphate isomerase: pmi (KIMC2_01010).
* Anthraniloyl-CoA <=> 2-Methylquinolin-4-ol. Anthraniloyl-CoA + 2 Malonyl-CoA <=> 2-Methylquinolin-4-ol + 3 CO2 + 3 CoA (R12049, EC 2.3.1.-). Catalysed by acyl carrier protein: acpP (KIMC2_06590).
* 2-Dehydropantoate <=> (R)-Pantoate. (R)-Pantoate + NADP+ <=> 2-Dehydropantoate + NADPH + H+ (R02472, EC 1.1.1.169). Catalysed by 2-dehydropantoate 2-reductase: KIMC2_09440.
* 2-Oxo-3-hydroxy-4-phosphobutanoate <=> O-Phospho-4-hydroxy-L-threonine. O-Phospho-4-hydroxy-L-threonine + 2-Oxoglutarate <=> 2-Oxo-3-hydroxy-4-phosphobutanoate + L-Glutamate (R05085, EC 2.6.1.52). Catalysed by phosphoserine aminotransferase: serC.
* 2-Dehydro-3-deoxy-6-phospho-D-gluconate <=> D-Glyceraldehyde 3-phosphate + Pyruvate (R05605, EC 4.1.2.14). Catalysed by 2-dehydro-3-deoxyphosphogluconate aldolase / (4S)-4-hydroxy-2-oxoglutarate aldolase: eda-1 (KIMC2_19900).
* D-Galactonate <=> 2-Dehydro-3-deoxy-D-galactonate. D-Galactonate <=> 2-Dehydro-3-deoxy-D-galactonate + H2O (R03033, EC 4.2.1.6). Catalysed by galactonate dehydratase: KIMC2_19860.
* L-Glutamine <=> Carbamoyl phosphate. 2 ATP + L-Glutamine + HCO3- + H2O <=> 2 ADP + Orthophosphate + L-Glutamate + Carbamoyl phosphate (R00575, EC 6.3.5.5). Catalysed by carbamoyl-phosphate synthase small subunit: KIMC2_10340.
* Orotate + 5-Phospho-alpha-D-ribose 1-diphosphate <=> Orotidine 5'-phosphate. Orotidine 5'-phosphate + Diphosphate <=> Orotate + 5-Phospho-alpha-D-ribose 1-diphosphate (R01870, EC 2.4.2.10). Catalysed by orotate phosphoribosyltransferase: pyrE (KIMC2_19060).
* Orotidine 5'-phosphate <=> UMP. Orotidine 5'-phosphate <=> UMP + CO2 (R00965, EC 4.1.1.23). Catalysed by orotidine-5'-phosphate decarboxylase: pyrF (KIMC2_19070).
* Ammonia <=> L-Glutamine. ATP + L-Glutamate + Ammonia <=> ADP + Orthophosphate + L-Glutamine (R00253, EC 6.3.1.2). Catalysed by glutamine synthetase: KIMC2_08850.
* Ascorbate <=> L-Ascorbate 6-phosphate. Protein N(pi)-phospho-L-histidine + Ascorbate <=> Protein histidine + L-Ascorbate 6-phosphate (R07671, EC 2.7.1.194). Catalysed by ascorbate PTS system EIIB component: KIMC2_19940; ascorbate PTS system EIIC component: KIMC2_19930.
* (GalNAc)2 (GlcA)1 (S)1 <=> DWA-2. G13043 + H2O <=> DWA-2 + N-Acetylgalactosamine (R07824, EC 3.2.1.35). Catalysed by hyaluronoglucosaminidase: KIMC2_01330.
* dTDP-glucose <=> dTDP-4-oxo-6-deoxy-D-glucose. dTDP-glucose <=> dTDP-4-oxo-6-deoxy-D-glucose + H2O (R06513, EC 4.2.1.46). Catalysed by dTDP-glucose 4,6-dehydratase: KIMC2_17820.
* Decaprenol phosphate + UDP-N-acetyl-D-glucosamine <=> GlcNAc-pyrophosphoryldecaprenol. UDP-N-acetyl-D-glucosamine + Decaprenol phosphate <=> UMP + GlcNAc-pyrophosphoryldecaprenol (R12075, EC 2.7.8.35). Catalysed by UDP-GlcNAc:undecaprenyl-phosphate/decaprenyl-phosphate GlcNAc-1-phosphate transferase: KIMC2_03590.
* S-Adenosyl-L-methionine <=> S-Adenosyl-L-homocysteine. S-Adenosyl-L-methionine + DNA cytosine <=> S-Adenosyl-L-homocysteine + 5-Methylcytosine in DNA (R04858, EC 2.1.1.37). Catalysed by DNA (cytosine-5)-methyltransferase 1: KIMC2_20150, KIMC2_20640.
* D-arabino-Hex-3-ulose 6-phosphate <=> D-Fructose 6-phosphate (R05339, EC 5.3.1.27). Catalysed by 6-phospho-3-hexuloisomerase: hxlB (KIMC2_16050).
* (S)-1-Pyrroline-5-carboxylate <=> L-Proline. L-Proline + NADP+ <=> (S)-1-Pyrroline-5-carboxylate + NADPH + H+ (R01251, EC 1.5.1.2). Catalysed by pyrroline-5-carboxylate reductase: proC (KIMC2_09970).
* UDP-alpha-D-galactose <=> UDP-glucose. UDP-glucose <=> UDP-alpha-D-galactose (R00291, EC 5.1.3.2). Catalysed by UDP-glucose 4-epimerase: KIMC2_17380, galE2 (KIMC2_19460).
* 1-Acyl-sn-glycerol 3-phosphate <=> Phosphatidate. Phosphatidate + CoA <=> 1-Acyl-sn-glycerol 3-phosphate + Acyl-CoA (R02241, EC 2.3.1.51). Catalysed by 1-acyl-sn-glycerol-3-phosphate acyltransferase: plsC (KIMC2_10580).
* (S)-1-Pyrroline-5-carboxylate <=> L-Proline. L-Proline + NAD+ <=> (S)-1-Pyrroline-5-carboxylate + NADH + H+ (R01248, EC 1.5.1.2). Catalysed by pyrroline-5-carboxylate reductase: proC.
* 4-Amino-5-hydroxymethyl-2-methylpyrimidine <=> 4-Amino-2-methyl-5-(phosphooxymethyl)pyrimidine. ATP + 4-Amino-5-hydroxymethyl-2-methylpyrimidine <=> ADP + 4-Amino-2-methyl-5-(phosphooxymethyl)pyrimidine (R03471, EC 2.7.1.49). Catalysed by hydroxymethylpyrimidine/phosphomethylpyrimidine kinase: thiD.
* Succinate semialdehyde <=> Succinate. Succinate semialdehyde + NAD+ + H2O <=> Succinate + NADH + H+ (R00713, EC 1.2.1.16). Catalysed by succinate-semialdehyde dehydrogenase / glutarate-semialdehyde dehydrogenase: KIMC2_13770.
* Succinate semialdehyde <=> Succinate. Succinate semialdehyde + NADP+ + H2O <=> Succinate + NADPH + H+ (R00714, EC 1.2.1.16, 1.2.1.79). Catalysed by succinate-semialdehyde dehydrogenase / glutarate-semialdehyde dehydrogenase: KIMC2_13770.
* Benzyl alcohol <=> Benzaldehyde. Benzyl alcohol + NAD+ <=> Benzaldehyde + NADH + H+ (R01763, EC 1.1.1.90). Catalysed by aryl-alcohol dehydrogenase: adhC.
* Phosphatidate <=> CDP-diacylglycerol. CTP + Phosphatidate <=> Diphosphate + CDP-diacylglycerol (R01799, EC 2.7.7.41). Catalysed by phosphatidate cytidylyltransferase: KIMC2_08720.
* L-Ornithine <=> D-Ornithine (R00672, EC 5.1.1.10). Catalysed by amino-acid racemase: KIMC2_04920.
* D-Glucose 1-phosphate <=> D-Glucose 6-phosphate (R08639, EC 5.4.2.2). Catalysed by phosphoglucomutase: KIMC2_03800.
* UDP-N-acetyl-alpha-D-glucosamine <=> UDP-N-acetyl-D-mannosamine (R00420, EC 5.1.3.14). Catalysed by UDP-N-acetylglucosamine 2-epimerase (non-hydrolysing): wecB (KIMC2_08910).
* D-Ribose 5-phosphate <=> 5-Phospho-alpha-D-ribose 1-diphosphate. ATP + D-Ribose 5-phosphate <=> AMP + 5-Phospho-alpha-D-ribose 1-diphosphate (R01049, EC 2.7.6.1). Catalysed by ribose-phosphate pyrophosphokinase: prs (KIMC2_09170).
* Propanoyl-CoA <=> Propanoyl phosphate. Propanoyl-CoA + Orthophosphate <=> Propanoyl phosphate + CoA (R00921, EC 2.3.1.8). Catalysed by phosphate acetyltransferase: eutD.
* L-Glutamate <=> L-Glutamine. L-Glutamine + H2O <=> L-Glutamate + Ammonia (R00256, EC 6.3.5.5). Catalysed by carbamoyl-phosphate synthase small subunit: KIMC2_10340.
* 2-Oxoglutaramate <=> 2-Oxoglutarate. 2-Oxoglutaramate + H2O <=> 2-Oxoglutarate + Ammonia (R00269, EC 3.5.1.3). Catalysed by omega-amidase: KIMC2_05210.
* L-Glutamate <=> D-Glutamate (R00260, EC 5.1.1.3). Catalysed by glutamate racemase: murI (KIMC2_12360).
* Glycine <=> L-Threonine. L-Threonine <=> Glycine + Acetaldehyde (R00751, EC 4.1.2.48). Catalysed by threonine aldolase: KIMC2_17520.
* Ammonia <=> Carbamoyl phosphate. ATP + Ammonia + HCO3- <=> ADP + Carbamoyl phosphate + H2O (R00150, EC 2.7.2.2). Catalysed by carbamate kinase: arcC1 (KIMC2_14840).
* L-Aspartate <=> D-Aspartate (R00491, EC 5.1.1.13). Catalysed by aspartate racemase: KIMC2_05840.
* Pyruvate <=> Acetyl phosphate. Pyruvate + Orthophosphate + Oxygen <=> Acetyl phosphate + Hydrogen peroxide + CO2 (R00207, EC 1.2.3.3). Catalysed by pyruvate oxidase: KIMC2_19360, KIMC2_19370.
* Acetyl phosphate <=> Acetate. Acetyl phosphate + H2O <=> Acetate + Orthophosphate (R00317, EC 3.6.1.7). Catalysed by acylphosphatase: acyP (KIMC2_07960).
* Pyruvate <=> Acetyl-CoA. Acetyl-CoA + Formate <=> CoA + Pyruvate (R00212, EC 2.3.1.54). Catalysed by formate C-acetyltransferase: KIMC2_09180.
* Pyruvate <=> (S)-Lactate. (S)-Lactate + NAD+ <=> Pyruvate + NADH + H+ (R00703, EC 1.1.1.27). Catalysed by L-lactate dehydrogenase: ldh (KIMC2_08030), hicD2 (KIMC2_18620).
* Pyruvate <=> (R)-Lactate. (R)-Lactate + NAD+ <=> Pyruvate + NADH + H+ (R00704, EC 1.1.1.28). Catalysed by D-lactate dehydrogenase: ldhA (KIMC2_05040), KIMC2_19740.
* Pyruvate <=> L-Cysteine. L-Cysteine + H2O <=> Hydrogen sulfide + Pyruvate + Ammonia (R00782, EC 4.4.1.13). Catalysed by cysteine-S-conjugate beta-lyase: KIMC2_00280, cblA2.
* L-Cystine <=> Thiocysteine. L-Cystine + H2O <=> Pyruvate + Ammonia + Thiocysteine (R02408, EC 4.4.1.13). Catalysed by cysteine-S-conjugate beta-lyase: KIMC2_00280, cblA2.
* D-Alanine <=> D-Alanyl-D-alanine. ATP + 2 D-Alanine <=> ADP + Orthophosphate + D-Alanyl-D-alanine (R01150, EC 6.3.2.4). Catalysed by D-alanine-D-alanine ligase: ddl (KIMC2_15500).
* D-Alanine <=> O-D-Alanyl-poly(ribitol phosphate). ATP + D-Alanine + Poly(ribitol phosphate) <=> AMP + Diphosphate + O-D-Alanyl-poly(ribitol phosphate) (R02718, EC 6.1.1.13). Catalysed by D-alanine--poly(phosphoribitol) ligase subunit 1: dltA (KIMC2_06140); D-alanine--poly(phosphoribitol) ligase subunit 2: dltC (KIMC2_06120).
* L-Cysteine <=> D-Cysteine (R00903, EC 5.1.1.10). Catalysed by amino-acid racemase: KIMC2_04920.
* L-Cysteine + [Enzyme]-cysteine <=> [Enzyme]-S-sulfanylcysteine. [Enzyme]-cysteine + L-Cysteine <=> [Enzyme]-S-sulfanylcysteine + L-Alanine (R07460, EC 2.8.1.7). Catalysed by cysteine desulfurase: iscS (KIMC2_07120), nifS (KIMC2_07630).
* Phosphoenolpyruvate <=> Pyruvate. Nucleoside triphosphate + Pyruvate <=> NDP + Phosphoenolpyruvate (R02320, EC 2.7.1.40). Catalysed by pyruvate kinase: KIMC2_11120.
* L-Glutamine <=> D-Glutamine (R00579, EC 5.1.1.10). Catalysed by amino-acid racemase: KIMC2_04920.
* (S)-Malate <=> (S)-Lactate. (S)-Malate <=> (S)-Lactate + CO2 (R11074, EC 4.1.1.101). Catalysed by malolactic enzyme: KIMC2_18390.
* Isoquercitrin <=> Rutin. Rutin + H2O <=> Isoquercitrin + beta-L-Rhamnose (R13063, EC 3.2.1.40). Catalysed by alpha-L-rhamnosidase: KIMC2_11920, KIMC2_15160.
* GTP <=> Guanosine 3'-diphosphate 5'-triphosphate. ATP + GTP <=> AMP + Guanosine 3'-diphosphate 5'-triphosphate (R00429, EC 2.7.6.5). Catalysed by GTP diphosphokinase / guanosine-3',5'-bis(diphosphate) 3'-diphosphatase: KIMC2_06070; GTP pyrophosphokinase: KIMC2_04360, relA2 (KIMC2_05760).
* Guanosine 3'-diphosphate 5'-triphosphate <=> Guanosine 3',5'-bis(diphosphate). Guanosine 3'-diphosphate 5'-triphosphate + H2O <=> Guanosine 3',5'-bis(diphosphate) + Orthophosphate (R03409, EC 3.6.1.11, 3.6.1.40). Catalysed by exopolyphosphatase / guanosine-5'-triphosphate,3'-diphosphate pyrophosphatase: KIMC2_04080.
* Guanosine 3',5'-bis(diphosphate) <=> GDP. Guanosine 3',5'-bis(diphosphate) + H2O <=> GDP + Diphosphate (R00336, EC 3.1.7.2). Catalysed by GTP diphosphokinase / guanosine-3',5'-bis(diphosphate) 3'-diphosphatase: KIMC2_06070.
* GDP <=> GTP. GTP + Pyruvate <=> GDP + Phosphoenolpyruvate (R00430, EC 2.7.1.40). Catalysed by pyruvate kinase: KIMC2_11120.
* Guanine <=> GMP. GMP + Diphosphate <=> Guanine + 5-Phospho-alpha-D-ribose 1-diphosphate (R01229, EC 2.4.2.22, 2.4.2.8). Catalysed by hypoxanthine phosphoribosyltransferase: hprT (KIMC2_08090); xanthine phosphoribosyltransferase: xpt (KIMC2_17860).
* Xanthine <=> Xanthosine 5'-phosphate. Xanthosine 5'-phosphate + Diphosphate <=> Xanthine + 5-Phospho-alpha-D-ribose 1-diphosphate (R02142, EC 2.4.2.22, 2.4.2.8). Catalysed by hypoxanthine phosphoribosyltransferase: hprT; xanthine phosphoribosyltransferase: xpt.
* dGTP <=> dGMP. dGTP + H2O <=> dGMP + Diphosphate (R01855, EC 3.6.1.-). Catalysed by XTP/dITP diphosphohydrolase: KIMC2_12370.
* GTP <=> dGTP. GTP + Formate <=> dGTP + CO2 + H2O (R11633, EC 1.1.98.6). Catalysed by ribonucleoside-triphosphate reductase (formate): nrdD (KIMC2_04310).
* Dihydrofolate <=> Folate. Dihydrofolate + NAD+ <=> Folate + NADH + H+ (R02235, EC 1.5.1.3). Catalysed by dihydrofolate reductase: dfrA.
* Folate <=> Tetrahydrofolate. Tetrahydrofolate + 2 NAD+ <=> Folate + 2 NADH + 2 H+ (R00937, EC 1.5.1.3). Catalysed by dihydrofolate reductase: dfrA.
* Folinic acid <=> 5,10-Methenyltetrahydrofolate. ATP + Folinic acid + H+ <=> ADP + Orthophosphate + 5,10-Methenyltetrahydrofolate (R02301, EC 6.3.3.2). Catalysed by 5-formyltetrahydrofolate cyclo-ligase: KIMC2_15710.
* Tetrahydrofolate <=> 10-Formyltetrahydrofolate. L-Methionyl-tRNA + 10-Formyltetrahydrofolate <=> Tetrahydrofolate + N-Formylmethionyl-tRNA (R03940, EC 2.1.2.9). Catalysed by methionyl-tRNA formyltransferase: fmt (KIMC2_06470).
* Folate <=> Tetrahydrofolate. Tetrahydrofolate + 2 NADP+ <=> Folate + 2 NADPH + 2 H+ (R00940, EC 1.5.1.3). Catalysed by dihydrofolate reductase: dfrA.
* Dihydrofolate <=> Folate. Dihydrofolate + NADP+ <=> Folate + NADPH + H+ (R02236, EC 1.5.1.3). Catalysed by dihydrofolate reductase: dfrA.
* P1,P4-Bis(5'-adenosyl)tetraphosphate <=> ADP. P1,P4-Bis(5'-adenosyl)tetraphosphate + H2O <=> 2 ADP (R00125, EC 3.6.1.41). Catalysed by bis(5'-nucleosyl)-tetraphosphatase (symmetrical): KIMC2_07890.
* AMP <=> Adenine. AMP + Diphosphate <=> Adenine + 5-Phospho-alpha-D-ribose 1-diphosphate (R00190, EC 2.4.2.7). Catalysed by adenine phosphoribosyltransferase: apt (KIMC2_08270).
* dATP <=> dADP. dATP + Pyruvate <=> dADP + Phosphoenolpyruvate (R01138, EC 2.7.1.40). Catalysed by pyruvate kinase: KIMC2_11120.
* dADP <=> dAMP. ATP + dAMP <=> ADP + dADP (R01547, EC 2.7.4.3). Catalysed by adenylate kinase: adk.
* ATP <=> dATP. ATP + Formate <=> dATP + CO2 + H2O (R11634, EC 1.1.98.6). Catalysed by ribonucleoside-triphosphate reductase (formate): nrdD.
* 1-(5'-Phosphoribosyl)-5-amino-4-imidazolecarboxamide <=> 5-Amino-4-imidazolecarboxyamide. 1-(5'-Phosphoribosyl)-5-amino-4-imidazolecarboxamide + Diphosphate <=> 5-Amino-4-imidazolecarboxyamide + 5-Phospho-alpha-D-ribose 1-diphosphate (R04378, EC 2.4.2.7). Catalysed by adenine phosphoribosyltransferase: apt.
* Hypoxanthine <=> Adenine. Adenine + H2O <=> Hypoxanthine + Ammonia (R01244, EC 3.5.4.2). Catalysed by adenine deaminase: ade (KIMC2_17740).
* IMP <=> Hypoxanthine. IMP + Diphosphate <=> Hypoxanthine + 5-Phospho-alpha-D-ribose 1-diphosphate (R01132, EC 2.4.2.8). Catalysed by hypoxanthine phosphoribosyltransferase: hprT.
* IMP <=> GMP. IMP + Ammonia + NADP+ <=> GMP + NADPH + H+ (R01134, EC 1.7.1.7). Catalysed by GMP reductase: guaC (KIMC2_12580).
* Dimethylallyl diphosphate <=> tRNA containing 6-isopentenyladenosine. Dimethylallyl diphosphate + tRNA adenine <=> Diphosphate + tRNA containing 6-isopentenyladenosine (R01122, EC 2.5.1.75). Catalysed by tRNA dimethylallyltransferase: miaA (KIMC2_08830).
* 2-Oxobutanoate <=> Propanoyl-CoA. 2-Oxobutanoate + CoA <=> Propanoyl-CoA + Formate (R06987, EC 2.3.1.54). Catalysed by formate C-acetyltransferase: KIMC2_09180.
* alpha-D-Glucose <=> D-Fructose (R00878, EC 5.3.1.5). Catalysed by xylose isomerase: KIMC2_04850.
* D-Fructose <=> D-Fructose 6-phosphate. ATP + D-Fructose <=> ADP + D-Fructose 6-phosphate (R00760, EC 2.7.1.4). Catalysed by fructokinase: scrK (KIMC2_09260).
* D-Fructose 1-phosphate <=> D-Fructose 1,6-bisphosphate. ATP + D-Fructose 1-phosphate <=> ADP + D-Fructose 1,6-bisphosphate (R13203, EC 2.7.1.56). Catalysed by 1-phosphofructokinase: fruB (KIMC2_15010).
* D-Mannose <=> D-Mannose 6-phosphate. Protein N(pi)-phospho-L-histidine + D-Mannose <=> Protein histidine + D-Mannose 6-phosphate (R02630, EC 2.7.1.191). Catalysed by mannose PTS system EIIA component: KIMC2_00230, KIMC2_04550, KIMC2_15260, KIMC2_15370, KIMC2_19210; mannose PTS system EIIAB component: KIMC2_15420; mannose PTS system EIIC component: KIMC2_02570, KIMC2_04570, KIMC2_15350, KIMC2_15410, KIMC2_16270, KIMC2_19230; mannose PTS system EIID component: PTS-EII_2 (KIMC2_04580), KIMC2_15230, KIMC2_15400, KIMC2_16260, KIMC2_19220.
* D-Fructose <=> D-Fructose 1-phosphate. Protein N(pi)-phospho-L-histidine + D-Fructose <=> Protein histidine + D-Fructose 1-phosphate (R03232, EC 2.7.1.202). Catalysed by fructose PTS system EIIA component: KIMC2_15460; fructose PTS system EIIB component: KIMC2_15450; fructose PTS system EIIBC or EIIC component: KIMC2_01200, KIMC2_15020, KIMC2_15440.
* beta-D-Glucose <=> beta-D-Glucose 6-phosphate. ATP + beta-D-Glucose <=> ADP + beta-D-Glucose 6-phosphate (R01600, EC 2.7.1.2). Catalysed by glucokinase: KIMC2_01210, KIMC2_08780.
* alpha-D-Glucose <=> Dextrin. Dextrin + H2O <=> D-Glucose + Dextrin (R01791, EC 3.2.1.10). Catalysed by oligo-1,6-glucosidase: KIMC2_13460, KIMC2_16240.
* alpha-D-Glucose 6-phosphate <=> alpha-D-Glucose. Protein N(pi)-phospho-L-histidine + D-Glucose <=> Protein histidine + alpha-D-Glucose 6-phosphate (R02738, EC 2.7.1.199). Catalysed by sugar PTS system EIIA component: yedE (KIMC2_00430), KIMC2_04880.
* Cytidine <=> Uridine. Cytidine + H2O <=> Uridine + Ammonia (R01878, EC 3.5.4.5). Catalysed by cytidine deaminase: cdd (KIMC2_10700).
* Uridine <=> Uracil. Uridine + H2O <=> Uracil + D-Ribose (R01080, EC 3.2.2.3, 3.2.2.8). Catalysed by pyrimidine-specific ribonucleoside hydrolase: KIMC2_05280.
* Cytidine <=> Cytosine. Cytidine + H2O <=> Cytosine + D-Ribose (R02137, EC 3.2.2.8). Catalysed by pyrimidine-specific ribonucleoside hydrolase: KIMC2_05280.
* CDP <=> CMP. ATP + CMP <=> ADP + CDP (R00512, EC 2.7.4.25). Catalysed by CMP/dCMP kinase: cmk (KIMC2_11030).
* dUDP <=> dUMP. ATP + dUMP <=> ADP + dUDP (R02098, EC 2.7.4.9). Catalysed by dTMP kinase: tmk.
* dUTP <=> UTP. UTP + Formate <=> dUTP + CO2 + H2O (R11635, EC 1.1.98.6). Catalysed by ribonucleoside-triphosphate reductase (formate): nrdD.
* CTP <=> dCTP. CTP + Formate <=> dCTP + CO2 + H2O (R11636, EC 1.1.98.6). Catalysed by ribonucleoside-triphosphate reductase (formate): nrdD.
* L-Serine <=> D-Serine (R00589, EC 5.1.1.10). Catalysed by amino-acid racemase: KIMC2_04920.
* D-Serine <=> Pyruvate. D-Serine <=> Pyruvate + Ammonia (R00221, EC 4.3.1.18). Catalysed by D-serine dehydratase: dsdA (KIMC2_09290).
* Chitobiose <=> N-Acetyl-D-glucosamine. Chitobiose + H2O <=> 2 N-Acetyl-D-glucosamine (R00022, EC 3.2.1.52). Catalysed by beta-N-acetylhexosaminidase: KIMC2_11220, KIMC2_11930.
* Hydroxyproline <=> L-1-Pyrroline-3-hydroxy-5-carboxylate. Hydroxyproline + NAD+ <=> L-1-Pyrroline-3-hydroxy-5-carboxylate + NADH + H+ (R03291, EC 1.5.1.2). Catalysed by pyrroline-5-carboxylate reductase: proC.
* Hydroxyproline <=> L-1-Pyrroline-3-hydroxy-5-carboxylate. Hydroxyproline + NADP+ <=> L-1-Pyrroline-3-hydroxy-5-carboxylate + NADPH + H+ (R03293, EC 1.5.1.2). Catalysed by pyrroline-5-carboxylate reductase: proC.
* alpha-D-Ribose 1-phosphate <=> D-Ribose 5-phosphate (R01057, EC 5.4.2.2). Catalysed by phosphoglucomutase: KIMC2_03800.
* UMP <=> Uracil. UMP + Diphosphate <=> Uracil + 5-Phospho-alpha-D-ribose 1-diphosphate (R00966, EC 2.4.2.9). Catalysed by uracil phosphoribosyltransferase: upp (KIMC2_07410); pyrimidine operon attenuation protein / uracil phosphoribosyltransferase: pyrR (KIMC2_10350).
* Riboflavin <=> FMN. FMN + H2O <=> Riboflavin + Orthophosphate (R00548, EC 3.1.3.102). Catalysed by FMN hydrolase / 5-amino-6-(5-phospho-D-ribitylamino)uracil phosphatase: KIMC2_01780.
* Thiamin diphosphate <=> Thiamin triphosphate. Thiamin diphosphate + ADP <=> Thiamin triphosphate + AMP (R11319, EC 2.7.4.3). Catalysed by adenylate kinase: adk.
* Menaquinone <=> Menaquinol. Menaquinone + H+ + NADH <=> Menaquinol + NAD+ (R02964, EC 1.6.5.2). Catalysed by NAD(P)H dehydrogenase (quinone): KIMC2_19400.
* meso-2,6-Diaminoheptanedioate <=> UDP-N-acetylmuramoyl-L-alanyl-gamma-D-glutamyl-meso-2,6-diaminopimelate. ATP + UDP-N-acetylmuramoyl-L-alanyl-D-glutamate + meso-2,6-Diaminoheptanedioate <=> ADP + Orthophosphate + UDP-N-acetylmuramoyl-L-alanyl-gamma-D-glutamyl-meso-2,6-diaminopimelate (R02788, EC 6.3.2.13). Catalysed by UDP-N-acetylmuramoyl-L-alanyl-D-glutamate--2,6-diaminopimelate ligase: murE (KIMC2_05830).
* UDP-N-acetylmuramoyl-L-alanyl-gamma-D-glutamyl-meso-2,6-diaminopimelate <=> UDP-N-acetylmuramoyl-L-alanyl-D-glutamyl-6-carboxy-L-lysyl-D-alanyl-D-alanine. ATP + UDP-N-acetylmuramoyl-L-alanyl-gamma-D-glutamyl-meso-2,6-diaminopimelate + D-Alanyl-D-alanine <=> ADP + Orthophosphate + UDP-N-acetylmuramoyl-L-alanyl-D-glutamyl-6-carboxy-L-lysyl-D-alanyl-D-alanine (R04617, EC 6.3.2.10). Catalysed by UDP-N-acetylmuramoyl-tripeptide--D-alanyl-D-alanine ligase: murF (KIMC2_09930).
* UDP-N-acetylmuramoyl-L-alanyl-D-glutamyl-6-carboxy-L-lysyl-D-alanyl-D-alanine <=> Undecaprenyl-diphospho-N-acetylmuramoyl-L-alanyl-D-glutamyl-meso-2,6-diaminopimeloyl-D-alanyl-D-alanine. UDP-N-acetylmuramoyl-L-alanyl-D-glutamyl-6-carboxy-L-lysyl-D-alanyl-D-alanine + di-trans,poly-cis-Undecaprenyl phosphate <=> UMP + Undecaprenyl-diphospho-N-acetylmuramoyl-L-alanyl-D-glutamyl-meso-2,6-diaminopimeloyl-D-alanyl-D-alanine (R05630, EC 2.7.8.13). Catalysed by phospho-N-acetylmuramoyl-pentapeptide-transferase: mraY (KIMC2_07750).

Name of this pathway: Metabolic pathways - Xylocopilactobacillus apis
KEGG pathway xak01100
